One subsystem of Nostoc-punctiforme (paromita98/RECONSTRUCTION-OF-GENOME-SCALE-METABOLIC-MODEL), a genome-scale metabolic model of Nostoc punctiforme: 5 reactions and 4 genes.

reaction | equation | compartment | EC | gene rule | PMID
Isopentenyl-diphosphate delta3-delta2-isomerase | Isopentenyldiphosphate <-> DMAPP | cytosol | 5.3.3.2 | NC_010628_1_1497509_1496541 | -
Dimethylallyl-diphosphate:isopentenyl-diphosphate | Isopentenyldiphosphate + DMAPP <-> PPi + H+ + Geranyldiphosphate | cytosol | 2.5.1.1 | NC_010628_1_4754448_4755485 | -
Z-farnesyl diphosphate synthase | H+ + Isopentenyldiphosphate + Geranyldiphosphate -> PPi + (2Z,6E)-Farnesyl diphosphate | cytosol | 2.5.1.68 | - | -
(2Z,6E)-farnesyl-diphosphate:isopentenyl-diphosphate farnesylcistransferase (adding 7 isopentenyl units) | 7 Isopentenyldiphosphate + (2Z,6E)-Farnesyl diphosphate -> 7 PPi + 9 H+ + (2Z,6Z,10Z,14Z,18Z,22Z,26Z,30Z,34E)-Decaprenyl diphosphate | cytosol | 2.5.1.86 | NC_010628_1_2393585_2392866 or NC_010628_1_7399441_7400214 | -
Isopentenyl phosphate isomerase | Isopentenyl phosphate <-> DMAP | cytosol | 5.3.3.2 | NC_010628_1_1497509_1496541 | -

Genes: NC_010628_1_1497509_1496541, NC_010628_1_4754448_4755485, NC_010628_1_2393585_2392866, NC_010628_1_7399441_7400214

Subsystem: mono-trans, poly-cis decaprenyl phosphate biosynthesis